One subsystem of Oxford Tomato Core Model (rtsantos3/RiceMM), a genome-scale metabolic model of an organism or community that the file does not name: 7 reactions.

reaction | equation | compartment | EC | gene rule | PMID
GLYOHMETRANS-RXN:NIL | Tetrahydrofolate + L-Serine <=> H2O + METHYLENE-THF + Glycine | cytoplasm | 2.1.2.1 | - | -
METHYLENETHFDEHYDROG-NADP-RXN:Methylenetetrahydrofolate dehydrogenase (NADP+) | NADP + METHYLENE-THF => NADPH + 5-10-METHENYL-THF | cytoplasm | 1.5.1.5 | - | -
METHENYLTHFCYCLOHYDRO-RXN:Methenyltetrahydrofolate cyclohydrolase | H2O + 5-10-METHENYL-THF => 10-FORMYL-THF + H+ | cytoplasm | 3.5.4.9 | - | -
GLYOHMETRANS-RXN:NIL | Tetrahydrofolate + L-Serine <=> Glycine + H2O + METHYLENE-THF | mitochondrion | 2.1.2.1 | - | -
GLYOHMETRANS-RXN:NIL | L-Serine + Tetrahydrofolate <=> H2O + METHYLENE-THF + Glycine | plastid | 2.1.2.1 | - | -
1.2.1.2-RXN:NIL | Formate + NAD => CARBON-DIOXIDE + NADH | plastid | 1.2.1.2 | - | -
1.2.1.2-RXN:NIL | Formate + NAD => CARBON-DIOXIDE + NADH | mitochondrion | 1.2.1.2 | - | -

Subsystem: purine degradation II (anaerobic)